Metabolic pathways - Peromyscus leucopus (white-footed mouse) (part 3 of 15)
KEGG pathway pleu01100
Organism: Peromyscus leucopus (white-footed mouse) (Eukaryotes > Animals > Mammals > Rodents)
Genes are placed on KEGG's reference pathway by orthology. The organism may not use every step.

## Leucine degradation, leucine => acetoacetate + acetyl-CoA (module M00036, complete in this genome)
6) 3-Methylcrotonyl-CoA <=> 3-Methylglutaconyl-CoA. ATP + 3-Methylcrotonyl-CoA + HCO3- <=> ADP + Orthophosphate + 3-Methylglutaconyl-CoA (R04138, EC 6.4.1.4). Catalysed by 3-methylcrotonyl-CoA carboxylase alpha subunit: Mccc1 (114684064); 3-methylcrotonyl-CoA carboxylase beta subunit: Mccc2 (114694678).
7) 3-Methylglutaconyl-CoA <=> (S)-3-Hydroxy-3-methylglutaryl-CoA. (S)-3-Hydroxy-3-methylglutaryl-CoA <=> 3-Methylglutaconyl-CoA + H2O (R02085, EC 4.2.1.18). Catalysed by methylglutaconyl-CoA hydratase: Auh (114689479).
8) (S)-3-Hydroxy-3-methylglutaryl-CoA <=> Acetoacetate. (S)-3-Hydroxy-3-methylglutaryl-CoA <=> Acetyl-CoA + Acetoacetate (R01360, EC 4.1.3.4). Catalysed by hydroxymethylglutaryl-CoA lyase: Hmgcll1 (114690269), Hmgcl (114697231).

## GPI-anchor biosynthesis, core oligosaccharide (module M00065, complete in this genome)
1) 1-Phosphatidyl-D-myo-inositol <=> (GlcNAc)1 (Ino-P)1. UDP-N-acetyl-D-glucosamine + 1-Phosphatidyl-D-myo-inositol <=> UDP + G00143 (R05916, EC 2.4.1.198). Catalysed by phosphatidylinositol N-acetylglucosaminyltransferase subunit A: 114691192, Piga (114705718); phosphatidylinositol N-acetylglucosaminyltransferase subunit H: Pigh (114697771); phosphatidylinositol N-acetylglucosaminyltransferase subunit C: Pigc (114689968); phosphatidylinositol N-acetylglucosaminyltransferase subunit Q: Pigq (114681224); phosphatidylinositol N-acetylglucosaminyltransferase subunit P: Pigp (114700371); dolichol phosphate-mannose biosynthesis regulatory protein: Dpm2 (114703807); phosphatidylinositol N-acetylglucosaminyltransferase subunit Y: Pigy (119086089).
2) (GlcNAc)1 (Ino-P)1 <=> (GlcN)1 (Ino-P)1. G00143 + H2O <=> G00144 + Acetate (R05917, EC 3.5.1.89). Catalysed by N-acetylglucosaminylphosphatidylinositol deacetylase: Pigl (114682966).
3) (GlcN)1 (Ino-P)1 <=> (GlcN)1 (Ino(acyl)-P)1. G00144 + Palmitoyl-CoA <=> G00145 + CoA (R05918, EC 2.3.-.-). Catalysed by glucosaminylphosphatidylinositol acyltransferase: Pigw (114707736).
4) (GlcN)1 (Ino(acyl)-P)1 <=> (GlcN)1 (Ino(acyl)-P)1 (Man)1. Dolichyl phosphate D-mannose + G00145 <=> Dolichyl phosphate + G00146 (R05919, EC 2.4.1.-). Catalysed by GPI mannosyltransferase 1 subunit M: Pigm (114690688); GPI mannosyltransferase 1 subunit X: Pigx (114710024).
5) (GlcN)1 (Ino(acyl)-P)1 (Man)1 <=> (GlcN)1 (Ino(acyl)-P)1 (Man)2. G00146 + Dolichyl phosphate D-mannose <=> G13128 + Dolichyl phosphate (R12350, EC 2.4.1.-). Catalysed by GPI mannosyltransferase 2: Pigv (114705980).
6) (GlcN)1 (Ino(acyl)-P)1 (Man)2 <=> (GlcN)1 (Ino(acyl)-P)1 (Man)2 (EtN)1 (P)1. G13128 + Phosphatidylethanolamine <=> G00148 + 1,2-Diacyl-sn-glycerol (R12351, EC 2.7.-.-). Catalysed by GPI ethanolamine phosphate transferase 1: Pign (114702816).
7) (GlcN)1 (Ino(acyl)-P)1 (Man)2 (EtN)1 (P)1 <=> (GlcN)1 (Ino(acyl)-P)1 (Man)3 (EtN)1 (P)1. Dolichyl phosphate D-mannose + G00148 <=> Dolichyl phosphate + G00149 (R05922, EC 2.4.1.-). Catalysed by GPI mannosyltransferase 3: Pigb (114690533).
8) (GlcN)1 (Ino(acyl)-P)1 (Man)3 (EtN)1 (P)1 <=> (GlcN)1 (Ino(acyl)-P)1 (Man)3 (EtN)2 (P)2. Phosphatidylethanolamine + G00149 <=> 1,2-Diacyl-sn-glycerol + G13044 (R08107, EC 2.7.-.-). Catalysed by GPI ethanolamine phosphate transferase 2/3 subunit F: Pigf (114709110); GPI ethanolamine phosphate transferase 3 subunit O: Pigo (114703222).
9) (GlcN)1 (Ino(acyl)-P)1 (Man)3 (EtN)2 (P)2 <=> (GlcN)1 (Ino(acyl)-P)1 (Man)3 (EtN)3 (P)3. Phosphatidylethanolamine + G13044 <=> 1,2-Diacyl-sn-glycerol + G13152 (R12702, EC 2.7.-.-). Catalysed by GPI ethanolamine phosphate transferase 2/3 subunit F: Pigf; ethanolamine phosphate transferase 2 subunit G: Pigg (114691834).

## Gluconeogenesis, oxaloacetate => fructose-6P (module M00003, complete in this genome)
1) Oxaloacetate <=> Phosphoenolpyruvate. GTP + Oxaloacetate <=> GDP + Phosphoenolpyruvate + CO2 (R00431, EC 4.1.1.32). Catalysed by phosphoenolpyruvate carboxykinase (GTP): Pck2 (114708715), Pck1 (114709825). Alternatively: ITP + Oxaloacetate <=> IDP + Phosphoenolpyruvate + CO2 (R00726, EC 4.1.1.32). Catalysed by phosphoenolpyruvate carboxykinase (GTP): Pck2, Pck1.
2) Phosphoenolpyruvate <=> 2-Phospho-D-glycerate. Reaction R00658 (Eno1, Eno3, 114708409, Eno2, Eno4), as in step 9 of module M00001.
3) 2-Phospho-D-glycerate <=> 3-Phospho-D-glycerate. Reaction R01518 (Pgam2, Pgam1, Bpgm), as in step 8 of module M00001.
4) 3-Phospho-D-glycerate <=> 3-Phospho-D-glyceroyl phosphate. Reaction R01512 (114683980, Pgk1, Pgk2), as in step 7 of module M00001.
5) 3-Phospho-D-glyceroyl phosphate <=> D-Glyceraldehyde 3-phosphate. Reaction R01061 (114697622, Gapdh, 114709380, Gapdhs), as in step 6 of module M00001.
6) D-Glyceraldehyde 3-phosphate <=> Glycerone phosphate. Reaction R01015 (Tpi1), as in step 5 of module M00001.
7) Glycerone phosphate + D-Glyceraldehyde 3-phosphate <=> D-Fructose 1,6-bisphosphate. Reaction R01068 (114691320, Aldoc, 114693407, Aldob, Aldoa, 114704614), as in step 4 of module M00001.
8) D-Fructose 1,6-bisphosphate <=> D-Fructose 6-phosphate. D-Fructose 1,6-bisphosphate + H2O <=> D-Fructose 6-phosphate + Orthophosphate (R00762, EC 3.1.3.11). Catalysed by fructose-1,6-bisphosphatase I: Fbp1 (114687414), Fbp2 (114687416).

## N-glycan biosynthesis, complex type (module M00075, complete in this genome)
1) (GlcNAc)3 (Man)5 (Asn)1 <=> (GlcNAc)3 (Man)3 (Asn)1. G00013 + 2 H2O <=> G00014 + 2 alpha-D-Mannose (R05984, EC 3.2.1.114). Catalysed by alpha-mannosidase II: Man2a2 (114696192), Man2a1 (114696324).
2) (GlcNAc)3 (Man)3 (Asn)1 <=> (GlcNAc)4 (Man)3 (Asn)1. UDP-N-acetyl-D-glucosamine + G00014 <=> UDP + G00015 (R05985, EC 2.4.1.143). Catalysed by alpha-1,6-mannosyl-glycoprotein beta-1,2-N-acetylglucosaminyltransferase: Mgat2 (114684342).
3) (GlcNAc)4 (Man)3 (Asn)1 <=> (GlcNAc)5 (Man)3 (Asn)1. UDP-N-acetyl-D-glucosamine + G00015 <=> UDP + G00019 (R05986, EC 2.4.1.144). Catalysed by beta-1,4-mannosyl-glycoprotein beta-1,4-N-acetylglucosaminyltransferase: Mgat3 (114694282).
4) From the product of step 2: (GlcNAc)4 (Man)3 (Asn)1 <=> (GlcNAc)5 (Man)3 (Asn)1. UDP-N-acetyl-D-glucosamine + G00015 <=> UDP + G00020 (R05987, EC 2.4.1.145). Catalysed by alpha-1,3-mannosylglycoprotein beta-1,4-N-acetylglucosaminyltransferase A/B: Mgat4b (114681490), Mgat4a (114690785), Mgat4d (114701651).
5) (GlcNAc)5 (Man)3 (Asn)1 <=> (GlcNAc)6 (Man)3 (Asn)1. UDP-N-acetyl-D-glucosamine + G00020 <=> UDP + G00021 (R05991, EC 2.4.1.155). Catalysed by alpha-1,3(6)-mannosylglycoprotein beta-1,6-N-acetyl-glucosaminyltransferase: Mgat5 (114696950); mannosyl alpha-1,6-glycoprotein beta-1,6-N-acetyl-glucosaminyltransferase, isozyme B: Mgat5b (114707046).
6) (GlcNAc)6 (Man)3 (Asn)1 <=> (GlcNAc)7 (Man)3 (Asn)1. UDP-N-acetyl-D-glucosamine + G00021 <=> UDP + G00022 (R05992, EC 2.4.1.201). Catalysed by alpha-1,3-mannosylglycoprotein beta-1,4-N-acetylglucosaminyltransferase C: Mgat4c (114702912).
7) From the product of step 2: (GlcNAc)4 (Man)3 (Asn)1 <=> Core fucose. GDP-L-fucose + G00015 <=> GDP + Core fucose (R05988, EC 2.4.1.68). Catalysed by glycoprotein 6-alpha-L-fucosyltransferase: Fut8 (114697755).
8) Core fucose <=> (Gal)2 (GlcNAc)4 (LFuc)1 (Man)3 (Asn)1. 2 UDP-D-galactose + Core fucose <=> 2 UDP + G00017 (R05989, EC 2.4.1.38). Catalysed by beta-1,4-galactosyltransferase 1: B4galt1 (114703257); beta-1,4-galactosyltransferase 2: B4galt2 (114709360); beta-1,4-galactosyltransferase 3: B4galt3 (114685432).
9) (Gal)2 (GlcNAc)4 (LFuc)1 (Man)3 (Asn)1 <=> DS 3. 2 CMP-N-acetylneuraminate + G00017 <=> 2 CMP + DS 3 (R05990, EC 2.4.3.1). Catalysed by beta-galactoside alpha-2,6-sialyltransferase (sialyltransferase 1): St6gal1 (114697104).

## Adenine ribonucleotide degradation, AMP => Urate (module M00958, complete in this genome)
1) AMP <=> IMP. AMP + H2O <=> IMP + Ammonia (R00181, EC 3.5.4.6). Catalysed by AMP deaminase: Ampd3 (114697579), Ampd1 (114698555), Ampd2 (114699989).
2) IMP <=> Inosine. IMP + H2O <=> Inosine + Orthophosphate (R01126, EC 3.1.3.5). Catalysed by 5'-nucleotidase: Nt5c1a (114681171), Nt5m (114682567), 114692019, Nt5c2 (114696739), 114703286, Nt5c (114707061); 5'-nucleotidase: Nt5e (114697300).
3) From the substrate of step 1: AMP <=> Adenosine. AMP + H2O <=> Adenosine + Orthophosphate (R00183, EC 3.1.3.5). Catalysed by 5'-nucleotidase: Nt5c1a, Nt5m, 114692019, Nt5c2, 114703286, Nt5c; 5'-nucleotidase: Nt5e.
4) Adenosine <=> Inosine. Adenosine + H2O <=> Inosine + Ammonia (R01560, EC 3.5.4.4). Catalysed by adenosine deaminase: Ada (114692599); purine-nucleoside/S-methyl-5'-thioadenosine phosphorylase / adenosine deaminase: Lacc1.
5) Inosine <=> Hypoxanthine. Inosine + Orthophosphate <=> Hypoxanthine + alpha-D-Ribose 1-phosphate (R01863, EC 2.4.2.1). Catalysed by purine-nucleoside phosphorylase: Pnp (114696009); purine-nucleoside/S-methyl-5'-thioadenosine phosphorylase / adenosine deaminase: Lacc1.
6) Hypoxanthine <=> Xanthine. Hypoxanthine + NAD+ + H2O <=> Xanthine + NADH + H+ (R01768, EC 1.17.1.4). Catalysed by xanthine dehydrogenase/oxidase: Xdh (114696109). Alternatively: Hypoxanthine + Oxygen + H2O <=> Xanthine + Hydrogen peroxide (R01769, EC 1.17.3.2). Catalysed by xanthine dehydrogenase/oxidase: Xdh.
7) Xanthine <=> Urate. Xanthine + NAD+ + H2O <=> Urate + NADH + H+ (R02103, EC 1.17.1.4). Catalysed by xanthine dehydrogenase/oxidase: Xdh. Alternatively: Xanthine + H2O + Oxygen <=> Urate + Hydrogen peroxide (R02107, EC 1.17.3.2). Catalysed by xanthine dehydrogenase/oxidase: Xdh.

## Deoxyribonucleotide biosynthesis, ADP/GDP/CDP/UDP => dATP/dGTP/dCTP/dUTP (module M00053, complete in this genome)
1) ADP <=> dADP. dADP + Thioredoxin disulfide + H2O <=> Thioredoxin + ADP (R02017, EC 1.17.4.1). Catalysed by ribonucleoside-diphosphate reductase subunit M1: Rrm1 (114706610); ribonucleoside-diphosphate reductase subunit M2: Rrm2b (114683031), Rrm2 (114698849).
2) dADP <=> dATP. ATP + dADP <=> ADP + dATP (R01137, EC 2.7.4.6). Catalysed by nucleoside-diphosphate kinase: Nme4 (114681239), Nme3 (114681246), Nme7 (114689940), 114692876, 114692877, 114699478, Nme6 (114705248); adenylate/nucleoside-diphosphate kinase: Ak9 (114707495).
3) New starting compound: GDP <=> dGDP. dGDP + Thioredoxin disulfide + H2O <=> GDP + Thioredoxin (R02019, EC 1.17.4.1). Catalysed by ribonucleoside-diphosphate reductase subunit M1: Rrm1; ribonucleoside-diphosphate reductase subunit M2: Rrm2b, Rrm2.
4) dGDP <=> dGTP. ATP + dGDP <=> ADP + dGTP (R01857, EC 2.7.4.6). Catalysed by nucleoside-diphosphate kinase: Nme4, Nme3, Nme7, 114692876, 114692877, 114699478, Nme6; adenylate/nucleoside-diphosphate kinase: Ak9.
5) New starting compound: CDP <=> dCDP. dCDP + Thioredoxin disulfide + H2O <=> Thioredoxin + CDP (R02024, EC 1.17.4.1). Catalysed by ribonucleoside-diphosphate reductase subunit M1: Rrm1; ribonucleoside-diphosphate reductase subunit M2: Rrm2b, Rrm2.
6) dCDP <=> dCTP. ATP + dCDP <=> ADP + dCTP (R02326, EC 2.7.4.6). Catalysed by nucleoside-diphosphate kinase: Nme4, Nme3, Nme7, 114692876, 114692877, 114699478, Nme6; adenylate/nucleoside-diphosphate kinase: Ak9.
7) New starting compound: UDP <=> dUDP. dUDP + Thioredoxin disulfide + H2O <=> Thioredoxin + UDP (R02018, EC 1.17.4.1). Catalysed by ribonucleoside-diphosphate reductase subunit M1: Rrm1; ribonucleoside-diphosphate reductase subunit M2: Rrm2b, Rrm2.
8) dUDP <=> dUTP. ATP + dUDP <=> ADP + dUTP (R02331, EC 2.7.4.6). Catalysed by nucleoside-diphosphate kinase: Nme4, Nme3, Nme7, 114692876, 114692877, 114699478, Nme6; adenylate/nucleoside-diphosphate kinase: Ak9.

## Glucuronate pathway (uronate pathway) (module M00014, complete in this genome)
1) UDP-glucose <=> UDP-glucuronate. UDP-glucose + H2O + 2 NAD+ <=> UDP-glucuronate + 2 NADH + 2 H+ (R00286, EC 1.1.1.22). Catalysed by UDPglucose 6-dehydrogenase: Ugdh (114702020).
2) UDP-glucuronate <=> beta-D-Glucuronoside. UDP-glucuronate + ROH <=> UDP + beta-D-Glucuronoside (R01383, EC 2.4.1.17). Catalysed by glucuronosyltransferase: 114689652, 114689669, 114689681, 114697845, 114697846, 114697847, 114697897, 114707468, 114707555, 114707680, 114707815, 114707886, 114707957, 114708159, 114708219, 114708309.
3) beta-D-Glucuronoside <=> D-Glucuronate. H2O + beta-D-Glucuronoside <=> D-Glucuronate + Alcohol (R01478, EC 3.2.1.31). Catalysed by beta-glucuronidase: Gusb (114693669); klotho: Kl (114699166).
4) D-Glucuronate <=> L-Gulonate. L-Gulonate + NADP+ <=> D-Glucuronate + NADPH + H+ (R01481, EC 1.1.1.2). Catalysed by alcohol dehydrogenase (NADP+): Akr1a1 (114707058).
5) L-Gulonate <=> 3-Dehydro-L-gulonate. L-Gulonate + NAD+ <=> 3-Dehydro-L-gulonate + NADH + H+ (R02640, EC 1.1.1.45). Catalysed by L-gulonate 3-dehydrogenase: Cryl1 (114693857).
6) 3-Dehydro-L-gulonate <=> L-Xylulose. Reaction R01905. No gene is listed for this step.
7) L-Xylulose <=> Xylitol. Xylitol + NADP+ <=> L-Xylulose + NADPH + H+ (R01904, EC 1.1.1.10). Catalysed by L-xylulose reductase: Dcxr (114680644).
8) Xylitol <=> D-Xylulose. Xylitol + NAD+ <=> D-Xylulose + NADH + H+ (R01896, EC 1.1.1.14). Catalysed by L-iditol 2-dehydrogenase: Sord (114699605).
9) D-Xylulose <=> D-Xylulose 5-phosphate. ATP + D-Xylulose <=> ADP + D-Xylulose 5-phosphate (R01639, EC 2.7.1.17). Catalysed by xylulokinase: Xylb (114682511).

## beta-Oxidation, peroxisome, VLCFA (module M00861, complete in this genome)
1) (6Z,9Z,12Z,15Z,18Z,21Z)-Tetracosahexaenoyl-CoA => (2E,6Z,9Z,12Z,15Z,18Z,21Z)-Tetracosaheptaenoyl-CoA. (6Z,9Z,12Z,15Z,18Z,21Z)-Tetracosahexaenoyl-CoA + Oxygen <=> (2E,6Z,9Z,12Z,15Z,18Z,21Z)-Tetracosaheptaenoyl-CoA + Hydrogen peroxide (R07934, EC 1.3.3.6). Catalysed by acyl-CoA oxidase: Acox3, Acox1.
2) (2E,6Z,9Z,12Z,15Z,18Z,21Z)-Tetracosaheptaenoyl-CoA => (3R,6Z,9Z,12Z,15Z,18Z,21Z)-3-Hydroxytetracosahexaenoyl-CoA. (3R,6Z,9Z,12Z,15Z,18Z,21Z)-3-Hydroxytetracosahexaenoyl-CoA <=> (2E,6Z,9Z,12Z,15Z,18Z,21Z)-Tetracosaheptaenoyl-CoA + H2O (R07935, EC 4.2.1.119). Catalysed by (3R)-3-hydroxyacyl-CoA dehydrogenase / 3a,7a,12a-trihydroxy-5b-cholest-24-enoyl-CoA hydratase / enoyl-CoA hydratase 2: Hsd17b4 (114694768).
3) (3R,6Z,9Z,12Z,15Z,18Z,21Z)-3-Hydroxytetracosahexaenoyl-CoA => (6Z,9Z,12Z,15Z,18Z,21Z)-3-Oxotetracosahexaenoyl-CoA. (3R,6Z,9Z,12Z,15Z,18Z,21Z)-3-Hydroxytetracosahexaenoyl-CoA + NAD+ <=> (6Z,9Z,12Z,15Z,18Z,21Z)-3-Oxotetracosahexaenoyl-CoA + NADH + H+ (R07936, EC 1.1.1.-). Catalysed by (3R)-3-hydroxyacyl-CoA dehydrogenase / 3a,7a,12a-trihydroxy-5b-cholest-24-enoyl-CoA hydratase / enoyl-CoA hydratase 2: Hsd17b4.
4) (6Z,9Z,12Z,15Z,18Z,21Z)-3-Oxotetracosahexaenoyl-CoA => (4Z,7Z,10Z,13Z,16Z,19Z)-Docosahexaenoyl-CoA. (4Z,7Z,10Z,13Z,16Z,19Z)-Docosahexaenoyl-CoA + Acetyl-CoA <=> CoA + (6Z,9Z,12Z,15Z,18Z,21Z)-3-Oxotetracosahexaenoyl-CoA (R07937, EC 2.3.1.16, 2.3.1.176). Catalysed by acetyl-CoA acyltransferase 1: 114682502, 114682509; sterol carrier protein 2: Scp2 (114706215).
5) New starting compound: (6Z,9Z,12Z,15Z,18Z)-Tetracosapentaenoyl-CoA => (2E,6Z,9Z,12Z,15Z,18Z)-Tetracosahexaenoyl-CoA. (6Z,9Z,12Z,15Z,18Z)-Tetracosapentaenoyl-CoA + Oxygen <=> (2E,6Z,9Z,12Z,15Z,18Z)-Tetracosahexaenoyl-CoA + Hydrogen peroxide (R07950, EC 1.3.3.6). Catalysed by acyl-CoA oxidase: Acox3, Acox1.
6) (2E,6Z,9Z,12Z,15Z,18Z)-Tetracosahexaenoyl-CoA => (3R,6Z,9Z,12Z,15Z,18Z)-3-Hydroxytetracosapentaenoyl-CoA. (3R,6Z,9Z,12Z,15Z,18Z)-3-Hydroxytetracosapentaenoyl-CoA <=> (2E,6Z,9Z,12Z,15Z,18Z)-Tetracosahexaenoyl-CoA + H2O (R07951, EC 4.2.1.119). Catalysed by (3R)-3-hydroxyacyl-CoA dehydrogenase / 3a,7a,12a-trihydroxy-5b-cholest-24-enoyl-CoA hydratase / enoyl-CoA hydratase 2: Hsd17b4.
7) (3R,6Z,9Z,12Z,15Z,18Z)-3-Hydroxytetracosapentaenoyl-CoA => (6Z,9Z,12Z,15Z,18Z)-3-Oxotetracosapentaenoyl-CoA. (3R,6Z,9Z,12Z,15Z,18Z)-3-Hydroxytetracosapentaenoyl-CoA + NAD+ <=> (6Z,9Z,12Z,15Z,18Z)-3-Oxotetracosapentaenoyl-CoA + NADH + H+ (R07952, EC 1.1.1.-). Catalysed by (3R)-3-hydroxyacyl-CoA dehydrogenase / 3a,7a,12a-trihydroxy-5b-cholest-24-enoyl-CoA hydratase / enoyl-CoA hydratase 2: Hsd17b4.
8) (6Z,9Z,12Z,15Z,18Z)-3-Oxotetracosapentaenoyl-CoA => (4Z,7Z,10Z,13Z,16Z)-Docosapentaenoyl-CoA. (4Z,7Z,10Z,13Z,16Z)-Docosapentaenoyl-CoA + Acetyl-CoA <=> CoA + (6Z,9Z,12Z,15Z,18Z)-3-Oxotetracosapentaenoyl-CoA (R07953, EC 2.3.1.16, 2.3.1.176). Catalysed by acetyl-CoA acyltransferase 1: 114682502, 114682509; sterol carrier protein 2: Scp2.

## Heme biosynthesis, animals and fungi, glycine => heme (module M00868, complete in this genome)
1) Glycine <=> 5-Aminolevulinate. Succinyl-CoA + Glycine <=> 5-Aminolevulinate + CoA + CO2 (R00830, EC 2.3.1.37). Catalysed by 5-aminolevulinate synthase: Alas2 (114702868), Alas1 (114710976).
2) 5-Aminolevulinate <=> Porphobilinogen. 2 5-Aminolevulinate <=> Porphobilinogen + 2 H2O (R00036, EC 4.2.1.24). Catalysed by porphobilinogen synthase: Alad (114683718).
3) Porphobilinogen <=> Hydroxymethylbilane. 4 Porphobilinogen + H2O <=> Hydroxymethylbilane + 4 Ammonia (R00084, EC 2.5.1.61). Catalysed by hydroxymethylbilane synthase: Hmbs (114691170).
4) Hydroxymethylbilane <=> Uroporphyrinogen III. Hydroxymethylbilane <=> Uroporphyrinogen III + H2O (R03165, EC 4.2.1.75). Catalysed by uroporphyrinogen-III synthase: Uros (114692816).
5) Uroporphyrinogen III <=> Coproporphyrinogen III. Uroporphyrinogen III <=> Coproporphyrinogen III + 4 CO2 (R03197, EC 4.1.1.37). Catalysed by uroporphyrinogen decarboxylase: 114687495, Urod (114707160).
6) Coproporphyrinogen III <=> Protoporphyrinogen IX. Coproporphyrinogen III + Oxygen <=> Protoporphyrinogen IX + 2 CO2 + 2 H2O (R03220, EC 1.3.3.3). Catalysed by coproporphyrinogen III oxidase: Cpox (114691947).
7) Protoporphyrinogen IX <=> Protoporphyrin. Protoporphyrinogen IX + 3 Oxygen <=> Protoporphyrin + 3 Hydrogen peroxide (R03222, EC 1.3.3.4). Catalysed by protoporphyrinogen/coproporphyrinogen III oxidase: Ppox (114685430).
8) Protoporphyrin <=> Heme. Protoporphyrin + Fe2+ <=> Heme + 2 H+ (R00310, EC 4.98.1.1). Catalysed by protoporphyrin/coproporphyrin ferrochelatase: Fech (114682630).

## beta-Oxidation, peroxisome, tri/dihydroxycholestanoyl-CoA => choloyl/chenodeoxycholoyl-CoA (module M00862, complete in this genome)
1) (25S)-3alpha,7alpha,12alpha-Trihydroxy-5beta-cholestan-26-oyl-CoA <=> (24E)-3alpha,7alpha,12alpha-Trihydroxy-5beta-cholest-24-enoyl-CoA. (25S)-3alpha,7alpha,12alpha-Trihydroxy-5beta-cholestan-26-oyl-CoA + Acceptor <=> (24E)-3alpha,7alpha,12alpha-Trihydroxy-5beta-cholest-24-enoyl-CoA + Reduced acceptor (R08735, EC 1.17.99.3). Catalysed by 3alpha,7alpha,12alpha-trihydroxy-5beta-cholestanoyl-CoA 24-hydroxylase: Acox2 (114680724).
2) (24E)-3alpha,7alpha,12alpha-Trihydroxy-5beta-cholest-24-enoyl-CoA <=> (24R,25R)-3alpha,7alpha,12alpha,24-Tetrahydroxy-5beta-cholestanoyl-CoA. (24R,25R)-3alpha,7alpha,12alpha,24-Tetrahydroxy-5beta-cholestanoyl-CoA <=> (24E)-3alpha,7alpha,12alpha-Trihydroxy-5beta-cholest-24-enoyl-CoA + H2O (R04813, EC 4.2.1.107). Catalysed by (3R)-3-hydroxyacyl-CoA dehydrogenase / 3a,7a,12a-trihydroxy-5b-cholest-24-enoyl-CoA hydratase / enoyl-CoA hydratase 2: Hsd17b4.
3) (24R,25R)-3alpha,7alpha,12alpha,24-Tetrahydroxy-5beta-cholestanoyl-CoA <=> 3alpha,7alpha,12alpha-Trihydroxy-5beta-24-oxocholestanoyl-CoA. (24R,25R)-3alpha,7alpha,12alpha,24-Tetrahydroxy-5beta-cholestanoyl-CoA + NAD+ <=> 3alpha,7alpha,12alpha-Trihydroxy-5beta-24-oxocholestanoyl-CoA + NADH + H+ (R04812, EC 1.1.1.-). Catalysed by (3R)-3-hydroxyacyl-CoA dehydrogenase / 3a,7a,12a-trihydroxy-5b-cholest-24-enoyl-CoA hydratase / enoyl-CoA hydratase 2: Hsd17b4.
4) 3alpha,7alpha,12alpha-Trihydroxy-5beta-24-oxocholestanoyl-CoA <=> Choloyl-CoA. Propanoyl-CoA + Choloyl-CoA <=> CoA + 3alpha,7alpha,12alpha-Trihydroxy-5beta-24-oxocholestanoyl-CoA (R03719, EC 2.3.1.176). Catalysed by sterol carrier protein 2: Scp2.
5) New starting compound: (25S)-3alpha,7alpha-Dihydroxy-5beta-cholestanoyl-CoA <=> (24E)-3alpha,7alpha-Dihydroxy-5beta-cholest-24-enoyl-CoA. (25S)-3alpha,7alpha-Dihydroxy-5beta-cholestanoyl-CoA + Acceptor <=> (24E)-3alpha,7alpha-Dihydroxy-5beta-cholest-24-enoyl-CoA + Reduced acceptor (R08740, EC 1.17.99.3). Catalysed by 3alpha,7alpha,12alpha-trihydroxy-5beta-cholestanoyl-CoA 24-hydroxylase: Acox2.
6) (24E)-3alpha,7alpha-Dihydroxy-5beta-cholest-24-enoyl-CoA <=> (24R,25R)-3alpha,7alpha,24-Trihydroxy-5beta-cholestanoyl-CoA. (24E)-3alpha,7alpha-Dihydroxy-5beta-cholest-24-enoyl-CoA + H2O <=> (24R,25R)-3alpha,7alpha,24-Trihydroxy-5beta-cholestanoyl-CoA (R04809, EC 4.2.1.107). Catalysed by (3R)-3-hydroxyacyl-CoA dehydrogenase / 3a,7a,12a-trihydroxy-5b-cholest-24-enoyl-CoA hydratase / enoyl-CoA hydratase 2: Hsd17b4.
7) (24R,25R)-3alpha,7alpha,24-Trihydroxy-5beta-cholestanoyl-CoA <=> 3alpha,7alpha-Dihydroxy-5beta-24-oxocholestanoyl-CoA. (24R,25R)-3alpha,7alpha,24-Trihydroxy-5beta-cholestanoyl-CoA + NAD+ <=> 3alpha,7alpha-Dihydroxy-5beta-24-oxocholestanoyl-CoA + NADH + H+ (R04810, EC 1.1.1.-). Catalysed by (3R)-3-hydroxyacyl-CoA dehydrogenase / 3a,7a,12a-trihydroxy-5b-cholest-24-enoyl-CoA hydratase / enoyl-CoA hydratase 2: Hsd17b4.
8) 3alpha,7alpha-Dihydroxy-5beta-24-oxocholestanoyl-CoA <=> Chenodeoxycholoyl-CoA. Propanoyl-CoA + Chenodeoxycholoyl-CoA <=> CoA + 3alpha,7alpha-Dihydroxy-5beta-24-oxocholestanoyl-CoA (R04811, EC 2.3.1.176). Catalysed by sterol carrier protein 2: Scp2.

## NAD biosynthesis, tryptophan => quinolinate => NAD (module M00912, complete in this genome)
1) L-Tryptophan <=> L-Formylkynurenine. L-Tryptophan + Oxygen <=> L-Formylkynurenine (R00678, EC 1.13.11.11, 1.13.11.52). Catalysed by tryptophan 2,3-dioxygenase: Tdo2 (114700493); indoleamine 2,3-dioxygenase: Ido1 (114705753), Ido2 (114705759).
2) L-Formylkynurenine <=> L-Kynurenine. L-Formylkynurenine + H2O <=> Formate + L-Kynurenine (R01959, EC 3.5.1.9). Catalysed by arylformamidase: Afmid (114708942).
3) L-Kynurenine <=> 3-Hydroxy-L-kynurenine. L-Kynurenine + Oxygen + NADPH + H+ <=> 3-Hydroxy-L-kynurenine + NADP+ + H2O (R01960, EC 1.14.13.9). Catalysed by kynurenine 3-monooxygenase: Kmo (114690665).
4) 3-Hydroxy-L-kynurenine <=> 3-Hydroxyanthranilate. 3-Hydroxy-L-kynurenine + H2O <=> 3-Hydroxyanthranilate + L-Alanine (R02668, EC 3.7.1.3). Catalysed by kynureninase: Kynu (114701763).
5) 3-Hydroxyanthranilate <=> 2-Amino-3-carboxymuconate semialdehyde. 3-Hydroxyanthranilate + Oxygen <=> 2-Amino-3-carboxymuconate semialdehyde (R02665, EC 1.13.11.6). Catalysed by 3-hydroxyanthranilate 3,4-dioxygenase: Haao (114709592).
6) 2-Amino-3-carboxymuconate semialdehyde <=> Quinolinate. Quinolinate + H2O <=> 2-Amino-3-carboxymuconate semialdehyde (R04293). Non-enzymatic.
7) Quinolinate <=> Nicotinate D-ribonucleotide. Nicotinate D-ribonucleotide + Diphosphate + CO2 <=> Quinolinate + 5-Phospho-alpha-D-ribose 1-diphosphate (R03348, EC 2.4.2.19). Catalysed by nicotinate-nucleotide pyrophosphorylase (carboxylating): Qprt (114704429).
8) Nicotinate D-ribonucleotide <=> Deamino-NAD+. ATP + Nicotinate D-ribonucleotide <=> Diphosphate + Deamino-NAD+ (R03005, EC 2.7.7.1, 2.7.7.18). Catalysed by nicotinamide mononucleotide adenylyltransferase: Nmnat3 (114690983), Nmnat1 (114709655).
9) Deamino-NAD+ <=> NAD+. ATP + Deamino-NAD+ + L-Glutamine + H2O <=> AMP + Diphosphate + NAD+ + L-Glutamate (R00257, EC 6.3.5.1). Catalysed by NAD+ synthase (glutamine-hydrolysing): Nadsyn1 (114694252).

## C19-Steroid hormone biosynthesis (androgen backdoor pathway), pregnenolone => androsterone => dihydrotestosterone (module M00977, complete in this genome)
1) Pregnenolone <=> 17alpha-Hydroxypregnenolone. Pregnenolone + [Reduced NADPH---hemoprotein reductase] + Oxygen <=> 17alpha-Hydroxypregnenolone + [Oxidized NADPH---hemoprotein reductase] + H2O (R03783, EC 1.14.14.19). Catalysed by steroid 17alpha-monooxygenase / 17alpha-hydroxyprogesterone deacetylase: 114696710.
2) 17alpha-Hydroxypregnenolone <=> 17alpha-Hydroxyprogesterone. 17alpha-Hydroxypregnenolone + NAD+ <=> 17alpha-Hydroxyprogesterone + NADH + H+ (R03327, EC 1.1.1.145, 5.3.3.1). Catalysed by 3beta-hydroxy-Delta5-steroid dehydrogenase / steroid Delta-isomerase: 114688199, 114688619, 114688620, 114688621, 114688750, 114688751, 114688752, 114698547.
3) 17alpha-Hydroxyprogesterone <=> 5alpha-Pregnan-17alpha-ol-3,20-dione. 5alpha-Pregnan-17alpha-ol-3,20-dione + NADP+ <=> 17alpha-Hydroxyprogesterone + NADPH + H+ (R13215, EC 1.3.1.22). Catalysed by 3-oxo-5-alpha-steroid 4-dehydrogenase 1: Srd5a1 (114696118).
4) 5alpha-Pregnan-17alpha-ol-3,20-dione <=> 5alpha-Pregnane-3alpha,17alpha-diol-20-one. 5alpha-Pregnan-17alpha-ol-3,20-dione + NADH + H+ <=> 5alpha-Pregnane-3alpha,17alpha-diol-20-one + NAD+ (R13216, EC 1.1.1.239). Catalysed by 17beta-estradiol 17-dehydrogenase / all-trans-retinol dehydrogenase (NAD+) / 3alpha(17beta)-hydroxysteroid dehydrogenase (NAD+): 114686923.
5) 5alpha-Pregnane-3alpha,17alpha-diol-20-one <=> Androsterone. 5alpha-Pregnane-3alpha,17alpha-diol-20-one + [Reduced NADPH---hemoprotein reductase] + Oxygen <=> Androsterone + Acetate + [Oxidized NADPH---hemoprotein reductase] + H2O (R13218, EC 1.14.14.32). Catalysed by steroid 17alpha-monooxygenase / 17alpha-hydroxyprogesterone deacetylase: 114696710.
6) Androsterone <=> Androstan-3alpha,17beta-diol. Androstan-3alpha,17beta-diol + NAD+ <=> Androsterone + NADH + H+ (R13039, EC 1.1.1.51, 1.1.1.-). Catalysed by aldo-keto reductase family 1 member C3: 114708096; hydroxysteroid 17beta dehydrogenase 11: Hsd17b11 (114691785). Alternatively: Androsterone + NADPH + H+ <=> Androstan-3alpha,17beta-diol + NADP+ (R13219, EC 1.1.1.51, 1.1.1.64). Catalysed by aldo-keto reductase family 1 member C3: 114708096; testosterone 17beta-dehydrogenase (NADP+): Hsd17b3 (114708428).
7) Androstan-3alpha,17beta-diol <=> Dihydrotestosterone. Androstan-3alpha,17beta-diol + NAD+ <=> Dihydrotestosterone + NADH + H+ (R04330, EC 1.1.1.239, 1.1.1.-). Catalysed by 17beta-estradiol 17-dehydrogenase / all-trans-retinol dehydrogenase (NAD+) / 3alpha(17beta)-hydroxysteroid dehydrogenase (NAD+): 114686923; 11-cis-retinol dehydrogenase / 3alpha-hydroxysteroid dehydrogenase: Rdh5 (114681765); retinol dehydrogenase / 3alpha-hydroxysteroid dehydrogenase: Dhrs9 (114701809).

## Ubiquinone biosynthesis, eukaryotes, 4-hydroxybenzoate + polyprenyl-PP => ubiquinone (module M00128, complete in this genome)
1) 4-Hydroxybenzoate + all-trans-Polyprenyl diphosphate <=> 4-Hydroxy-3-polyprenylbenzoate. all-trans-Polyprenyl diphosphate + 4-Hydroxybenzoate <=> 4-Hydroxy-3-polyprenylbenzoate + Diphosphate (R05000, EC 2.5.1.39). Catalysed by 4-hydroxybenzoate polyprenyltransferase: Coq2 (114691765).
2) 4-Hydroxy-3-polyprenylbenzoate <=> 3,4-Dihydroxy-5-polyprenylbenzoate. 4-Hydroxy-3-polyprenylbenzoate + 2 Reduced [2Fe-2S] ferredoxin + Oxygen + 2 H+ <=> 3,4-Dihydroxy-5-polyprenylbenzoate + 2 Oxidized [2Fe-2S] ferredoxin + H2O (R08770, EC 1.14.15.45). Catalysed by 4-hydroxy-3-polyprenylbenzoate 5-hydroxylase / 2-methoxy-6-polyprenylphenol 4-hydroxylase: Coq6 (114698255).
3) 3,4-Dihydroxy-5-polyprenylbenzoate <=> 3-Methoxy-4-hydroxy-5-polyprenylbenzoate. 3,4-Dihydroxy-5-polyprenylbenzoate + S-Adenosyl-L-methionine <=> 3-Methoxy-4-hydroxy-5-polyprenylbenzoate + S-Adenosyl-L-homocysteine (R08771, EC 2.1.1.114). Catalysed by polyprenyldihydroxybenzoate methyltransferase / 3-demethylubiquinol 3-O-methyltransferase: Coq3 (114699089).
4) 3-Methoxy-4-hydroxy-5-polyprenylbenzoate <=> 2-Polyprenyl-6-methoxyphenol. 3-Methoxy-4-hydroxy-5-polyprenylbenzoate <=> 2-Polyprenyl-6-methoxyphenol + CO2 (R08772, EC 4.1.1.130). Catalysed by 4-hydroxy-3-methoxy-5-polyprenylbenzoate decarboxylase: Coq4 (114702762).
5) 2-Polyprenyl-6-methoxyphenol <=> 2-Methoxy-6-all-trans-polyprenyl-1,4-benzoquinol. 2-Polyprenyl-6-methoxyphenol + 2 Reduced [2Fe-2S] ferredoxin + Oxygen + 2 H+ <=> 2-Methoxy-6-all-trans-polyprenyl-1,4-benzoquinol + 2 Oxidized [2Fe-2S] ferredoxin + H2O (R13426, EC 1.14.15.46). Catalysed by 4-hydroxy-3-polyprenylbenzoate 5-hydroxylase / 2-methoxy-6-polyprenylphenol 4-hydroxylase: Coq6.
6) 2-Methoxy-6-all-trans-polyprenyl-1,4-benzoquinol <=> 5-Methoxy-2-methyl-3-(all-trans-polyprenyl)benzene-1,4-diol. S-Adenosyl-L-methionine + 2-Methoxy-6-all-trans-polyprenyl-1,4-benzoquinol <=> S-Adenosyl-L-homocysteine + 5-Methoxy-2-methyl-3-(all-trans-polyprenyl)benzene-1,4-diol (R09737, EC 2.1.1.201). Catalysed by 2-methoxy-6-polyprenyl-1,4-benzoquinol methylase: Coq5 (114681316).
7) 5-Methoxy-2-methyl-3-(all-trans-polyprenyl)benzene-1,4-diol => 2-Polyprenyl-3-methyl-6-methoxy-1,4-benzoquinone. Reaction R13456. No gene is listed for this step.
8) 2-Polyprenyl-3-methyl-6-methoxy-1,4-benzoquinone <=> 2-Polyprenyl-3-methyl-5-hydroxy-6-methoxy-1,4-benzoquinone. 2-Polyprenyl-3-methyl-6-methoxy-1,4-benzoquinone + NADH + Oxygen <=> 2-Polyprenyl-3-methyl-5-hydroxy-6-methoxy-1,4-benzoquinone + NAD+ + H2O (R13408, EC 1.14.13.253). Catalysed by 3-demethoxyubiquinone 3-hydroxylase (NADH): Coq7 (114692143).
